Lysine metabolism in Helicobacter pylori F32
Subsystem of AGORA2 Helicobacter pylori F32, a genome-scale metabolic model of Helicobacter pylori F32, version 2.01. It holds 13 reactions and 18 genes.
Reactions are grouped by the subsystem they have in other AGORA2 strains.

1. Lysine biosynthesis AAA pathway 2/AcetylCoA to Lysine
   N2-Acetyl-L-aminoadipyl-delta-phosphate + NADPH => N2-Acetyl-L-aminoadipate semialdehyde + NADP+ + phosphate  (cytoplasm)
   Genes: WP_000860814.1 or HPF32_RS05755

2. N2-(D-1-carboxylethyl)-L-lysine:NADP+ oxidoreductase (L-lysine-forming)
   H2O + Lysopine + NADP+ <=> H+ + L-lysine + NADPH + Pyruvate  (cytoplasm)
   Genes: HPF32_RS05605 or WP_000404537.1

3. lysine decarboxylase, EC 4.1.1.18
   H+ + L-lysine => 1,5-Diaminopentane + CO2  (cytoplasm)
   Genes: WP_001158555.1 or HPF32_RS01915

4. 4-hydroxy-tetrahydrodipicolinate synthase
   L-Aspartate 4-semialdehyde + Pyruvate <=> 4-hydroxy-tetrahydrodipicolinate + H2O + H+  (cytoplasm)
   Genes: 102608.4.925.peg

5. 4-hydroxy-tetrahydrodipicolinate reductase
   4-hydroxy-tetrahydrodipicolinate + H+ + NADH <=> H2O + NAD+ + 2,3,4,5-Tetrahydrodipicolinate  (cytoplasm)
   Genes: 102608.4.518.peg

6. tetrahydrodipicolinate succinylase, EC 2.3.1.117
   H2O + Succinyl-CoA + 2,3,4,5-Tetrahydrodipicolinate => CoA + N-Succinyl-2-L-amino-6-oxoheptanedioate  (cytoplasm)
   Genes: 102608.4.637.peg

7. succinyldiaminopimelate transaminase, EC 2.6.1.17
   2-Oxoglutarate + N-Succinyl-LL-2,6-diaminoheptanedioate <=> L-glutamate + N-Succinyl-2-L-amino-6-oxoheptanedioate  (cytoplasm)
   Genes: 102608.4.635_9.peg

8. N6-(L-1,3-Dicarboxypropyl)-L-lysine:NAD+ oxidoreductase
   H2O + NAD+ + L-saccharopinate(1-) <=> L-allysine + L-glutamate + H+ + NADH  (cytoplasm)
   Genes: WP_014535477.1

9. N-acetyl-L,L-diaminopimelate deacetylase, EC 3.5.1.47
   H2O + N6-Acetyl-LL-2,6-diaminoheptanedioate <=> LL-2,6-Diaminoheptanedioate + Acetate  (cytoplasm)
   Genes: 102608.4.573_17.peg

10. diaminopimelate epimerase, EC 5.1.1.7
   LL-2,6-Diaminoheptanedioate <=> meso-2,6-Diaminoheptanedioate  (cytoplasm)
   Genes: WP_000232472.1 or HPF32_RS02825

11. diaminopimelate decarboxylase, EC 4.1.1.20
   meso-2,6-Diaminoheptanedioate + H+ => CO2 + L-lysine  (cytoplasm)
   Genes: 102608.4.1514_21.peg or 102608.4.929_21.peg

12. succinyl-diaminopimelate desuccinylase, EC 3.5.1.18
   H2O + N-Succinyl-LL-2,6-diaminoheptanedioate => LL-2,6-Diaminoheptanedioate + Succinate  (cytoplasm)
   Genes: 102608.4.236.peg

13. rxn01421
   2-oxoadipate(2-) + NAD+ + Ammonium <=> 2-aminomuconate(2-) + H2O + H+ + NADH  (cytoplasm)
   Genes: WP_001169356.1

Genes: 102608.4.518.peg, 102608.4.925.peg, WP_000860814.1, HPF32_RS05755, HPF32_RS05605, WP_000404537.1, 102608.4.573_17.peg, 102608.4.1514_21.peg, 102608.4.929_21.peg, WP_000232472.1, HPF32_RS02825, WP_001158555.1, HPF32_RS01915, WP_014535477.1, 102608.4.236.peg, 102608.4.635_9.peg, 102608.4.637.peg, WP_001169356.1